Path2Models BMID000000140657: Biosynthesis of type II polyketide products
Organism: Aeromonas veronii (strain B565)
1 reaction and 1 gene.
The model assigns no subsystems; reactions are grouped by the KEGG pathway of their KEGG reaction, so a group may be only a fragment of its pathway. Arrows are two-way because the pipeline did not curate directions.

- 2 H(+) + NADH(2-) + flavin mononucleotide <=> FMNH2 + NAD(+) in the intracellular. FMNH2:NAD+ oxidoreductase (EC 1.5.1.-, 1.5.1.29, 1.5.1.39, 1.5.1.41, 1.5.1.42), encoded by B565_3964.